Anaplerotic Reactions in an organism or community that the file does not name
Subsystem of B_vulgatus (behzadk/ParaGEM), a genome-scale metabolic model of an organism or community that the file does not name. It holds 4 reactions and 5 genes.
The model file names no subsystems; reactions are grouped by the subsystem or pathway that their identifiers have in BiGG, VMH, KEGG or MetaCyc, so a group may be only a fragment of its pathway.

1. Malic enzyme (NADP) (ME2), EC 1.1.1.40
   L-Malate + Nicotinamide adenine dinucleotide phosphate => CO2 + Nicotinamide adenine dinucleotide phosphate - reduced + Pyruvate  (cytosol)
   Genes: ABR37967_1

2. Inorganic diphosphatase (PPA), EC 3.6.1.1
   H2O + Diphosphate => H+ + 2 Phosphate  (cytosol)
   Genes: ABR39590_1 or ABR40629_1

3. Inorganic triphosphatase (PPA2), EC 3.6.1.25
   H2O + Inorganic triphosphate => H+ + Phosphate + Diphosphate  (cytosol)
   Genes: ABR39590_1 or ABR40629_1

4. Phosphoenolpyruvate carboxykinase (PPCK), EC 4.1.1.49
   ATP + Oxaloacetate => ADP + CO2 + Phosphoenolpyruvate  (cytosol)
   Genes: ABR38671_1 or ABR38677_1

Genes: ABR37967_1, ABR39590_1, ABR40629_1, ABR38671_1, ABR38677_1